AGORA2 Escherichia coli DEC11A: Histidine metabolism
Organism: Escherichia coli DEC11A
17 reactions and 19 genes.

reaction | equation | compartment | EC | gene rule | PMID
ATPPRT: ATP phosphoribosyltransferase | ATP + 5-Phospho-alpha-D-ribose 1-diphosphate -> Diphosphate + 1-(5-Phosphoribosyl)-ATP | cytosol | 2.4.2.17 | 868186.3.2394_1.peg | -
PRATPP: phosphoribosyl-ATP pyrophosphatase | Water + 1-(5-Phosphoribosyl)-ATP -> proton + Diphosphate + 1-(5-Phosphoribosyl)-AMP | cytosol | 3.6.1.31 | 868186.3.2401_5_4.peg | -
PRAMPC: phosphoribosyl-AMP cyclohydrolase | Water + 1-(5-Phosphoribosyl)-AMP -> 1-(5-Phosphoribosyl)-5-[(5-phosphoribosylamino)methylideneamino]imidazole-4-carboxamide | cytosol | 3.5.4.19 | 868186.3.2401_5_4.peg | -
PRMICI: 1-(5-phosphoribosyl)-5-[(5-phosphoribosylamino)methylideneamino)imidazole-4-carboxamide isomerase | 1-(5-Phosphoribosyl)-5-[(5-phosphoribosylamino)methylideneamino]imidazole-4-carboxamide <-> 5-[(5-phospho-1-deoxyribulos-1-ylamino)methylideneamino]-1-(5-phosphoribosyl)imidazole-4-carboxamide | cytosol | 5.3.1.16 | 868186.3.2399_6.peg | -
IG3PS: Imidazole-glycerol-3-phosphate synthase | L-glutamine + 5-[(5-phospho-1-deoxyribulos-1-ylamino)methylideneamino]-1-(5-phosphoribosyl)imidazole-4-carboxamide -> 5-Amino-1-(5-Phospho-D-ribosyl)imidazole-4-carboxamide + D-erythro-1-(Imidazol-4-yl)glycerol 3-phosphate + L-glutamate + proton | cytosol | 2.4.2.- | 868186.3.2398_7.peg | -
IGPDH: imidazoleglycerol-phosphate dehydratase | D-erythro-1-(Imidazol-4-yl)glycerol 3-phosphate -> Water + 3-(Imidazol-4-yl)-2-oxopropyl phosphate | cytosol | 4.2.1.19 | 868186.3.2397_11_8.peg | -
HSTPTr: Histidinol-phosphate aminotransferase (EC 2.6.1.9) | 2-Oxoglutarate + L-Histidinol phosphate <-> L-glutamate + 3-(Imidazol-4-yl)-2-oxopropyl phosphate | cytosol | 2.6.1.9 | 868186.3.2396_9.peg | -
HISTP: histidinol-phosphatase | Water + L-Histidinol phosphate -> L-Histidinol + hydrogenphosphate | cytosol | 3.1.3.15 | 868186.3.2397_11_8.peg | -
HISTD: histidinol dehydrogenase | Water + L-Histidinol + 2 Nicotinamide adenine dinucleotide -> 3 proton + L-histidine + 2 Nicotinamide adenine dinucleotide - reduced | cytosol | 1.1.1.23 | 868186.3.2395_15.peg | -
HISDC: Histidine Decarboxylase | proton + L-histidine -> Carbon dioxide + Histamine | cytosol | 4.1.1.22, 4.1.1.28 | BE91_RS02965 or WP_001005579.1 | -
HISTDOX: L-histidinol:NAD+ oxidoreductase | L-Histidinol + Nicotinamide adenine dinucleotide <-> proton + L-Histidinal + Nicotinamide adenine dinucleotide - reduced | cytosol | - | (WP_001342580.1 or BE91_RS13230) or (WP_001342580.1 or BE91_RS13230) | -
HISTLOX: L-histidinal:NAD+ oxidoreductase | Water + L-Histidinal + Nicotinamide adenine dinucleotide -> 2 proton + L-histidine + Nicotinamide adenine dinucleotide - reduced | cytosol | - | (WP_001342580.1 or BE91_RS13230) or (BE91_RS13230 or WP_001342580.1) | -
IMACTD: Imidazole Acetaldeyde Dehydrogenase | Water + imidazole-4-acetaldehyde + Nicotinamide adenine dinucleotide -> 2 proton + imidazol-4-ylacetate + Nicotinamide adenine dinucleotide - reduced | cytosol | 1.2.1.3 | WP_001075711.1 or WP_000183978.1 or WP_000153502.1 or WP_000115948.1 | -
INHINDH: iad[c] amidohydrolase | Water + Indole-3-acetamide -> indole-3-acetate + Ammonium | cytosol | 3.5.1.4 | BE91_RS23325 | -
IZPN: Imidazolonepropionase | 4-Imidazolone-5-propanoate + Water -> N-Formimidoyl-L-glutamate + proton | cytosol | 3.5.2.7 | WP_071587084.1 | -
FGLU: formimidoylglutamase | N-Formimidoyl-L-glutamate + Water + proton -> Formamide + L-glutamate | cytosol | 3.5.3.8 | BE91_RS02700 | -
NFASPAH: N-Formyl-L-aspartate amidohydrolase | Water + N-Formyl-L-aspartate <-> L-aspartate + Formate | cytosol | - | BE91_RS14615 | -